Pathway: Microbial metabolism in diverse environments - Mucilaginibacter rubeus (part 1 of 2)
KEGG pathway mrub01120
Organism: Mucilaginibacter rubeus (Prokaryotes > Bacteria > Bacteroidota > Mucilaginibacter)
Derived from the reference map by orthology, which does not show that the pathway is active here.
Class: Pathway map

Pentose phosphate pathway (Pentose phosphate cycle) (module M00004, complete in this genome)
Step 1: beta-D-Glucose 6-phosphate <=> D-Glucono-1,5-lactone 6-phosphate. beta-D-Glucose 6-phosphate + NADP+ <=> D-Glucono-1,5-lactone 6-phosphate + NADPH + H+ (R02736, EC 1.1.1.363, 1.1.1.49). Catalysed by glucose-6-phosphate 1-dehydrogenase: zwf (DEO27_027140). Alternatively: beta-D-Glucose 6-phosphate + NAD+ <=> D-Glucono-1,5-lactone 6-phosphate + NADH + H+ (R10907, EC 1.1.1.363). Catalysed by glucose-6-phosphate 1-dehydrogenase: zwf.
Step 2: D-Glucono-1,5-lactone 6-phosphate <=> 6-Phospho-D-gluconate. D-Glucono-1,5-lactone 6-phosphate + H2O <=> 6-Phospho-D-gluconate (R02035, EC 3.1.1.31). Catalysed by 6-phosphogluconolactonase: pgl (DEO27_027145); 6-phosphogluconolactonase: DEO27_029015.
Step 3: 6-Phospho-D-gluconate <=> D-Ribulose 5-phosphate. 6-Phospho-D-gluconate + NADP+ <=> D-Ribulose 5-phosphate + CO2 + NADPH + H+ (R01528, EC 1.1.1.44). Catalysed by 6-phosphogluconate dehydrogenase: gndA (DEO27_027135). Alternatively: 6-Phospho-D-gluconate + NAD+ <=> D-Ribulose 5-phosphate + CO2 + NADH + H+ (R10221, EC 1.1.1.343). Catalysed by 6-phosphogluconate dehydrogenase: gndA.
Step 4: D-Ribulose 5-phosphate <=> D-Xylulose 5-phosphate (R01529, EC 5.1.3.1). Catalysed by ribulose-phosphate 3-epimerase: DEO27_012670.
Step 5: From the product of step 3: D-Ribulose 5-phosphate <=> D-Ribose 5-phosphate. D-Ribose 5-phosphate <=> D-Ribulose 5-phosphate (R01056, EC 5.3.1.6). Catalysed by ribose 5-phosphate isomerase A: rpiA (DEO27_012435), rpiA (DEO27_027120); ribose 5-phosphate isomerase B: rpiB (DEO27_026625).
Step 6: D-Ribose 5-phosphate + D-Xylulose 5-phosphate <=> Sedoheptulose 7-phosphate + D-Glyceraldehyde 3-phosphate. Sedoheptulose 7-phosphate + D-Glyceraldehyde 3-phosphate <=> D-Ribose 5-phosphate + D-Xylulose 5-phosphate (R01641, EC 2.2.1.1). Catalysed by transketolase: DEO27_006390, DEO27_006395, DEO27_018545, DEO27_018550, tkt (DEO27_027115).
Step 7: Sedoheptulose 7-phosphate + D-Glyceraldehyde 3-phosphate <=> D-Erythrose 4-phosphate + D-Fructose 6-phosphate (R08575, EC 2.2.1.2). Catalysed by transaldolase: tal (DEO27_021255), tal (DEO27_027125).
Step 8: D-Erythrose 4-phosphate + D-Xylulose 5-phosphate <=> D-Fructose 6-phosphate + D-Glyceraldehyde 3-phosphate. D-Fructose 6-phosphate + D-Glyceraldehyde 3-phosphate <=> D-Erythrose 4-phosphate + D-Xylulose 5-phosphate (R01067, EC 2.2.1.1). Catalysed by transketolase: DEO27_006390, DEO27_006395, DEO27_018545, DEO27_018550, tkt.
Step 9: D-Fructose 6-phosphate <=> alpha-D-Glucose 6-phosphate. alpha-D-Glucose 6-phosphate <=> D-Fructose 6-phosphate (R13199, EC 5.3.1.9). Catalysed by glucose-6-phosphate isomerase: DEO27_029450.
Step 10: alpha-D-Glucose 6-phosphate <=> beta-D-Glucose 6-phosphate (R02739, EC 5.3.1.9). Catalysed by glucose-6-phosphate isomerase: DEO27_029450.

Galacturonate degradation, bacteria, galacturonate => pyruvate + glyceraldehyde-3P (module M00631, complete in this genome)
Step 1: D-Galacturonate <=> D-Tagaturonate (R01983, EC 5.3.1.12). Catalysed by glucuronate isomerase: uxaC (DEO27_010185).
Step 2: D-Tagaturonate <=> D-Altronate. D-Altronate + NAD+ <=> D-Tagaturonate + NADH + H+ (R02555, EC 1.1.1.58). Catalysed by tagaturonate reductase: DEO27_002110.
Step 3: D-Altronate <=> 2-Dehydro-3-deoxy-D-gluconate. D-Altronate <=> 2-Dehydro-3-deoxy-D-gluconate + H2O (R01540, EC 4.2.1.7). Catalysed by altronate hydrolase: DEO27_002115, DEO27_016330.
Step 4: 2-Dehydro-3-deoxy-D-gluconate <=> 2-Dehydro-3-deoxy-6-phospho-D-gluconate. ATP + 2-Dehydro-3-deoxy-D-gluconate <=> ADP + 2-Dehydro-3-deoxy-6-phospho-D-gluconate (R01541, EC 2.7.1.45). Catalysed by 2-dehydro-3-deoxygluconokinase: DEO27_010180.
Step 5: 2-Dehydro-3-deoxy-6-phospho-D-gluconate <=> Pyruvate + D-Glyceraldehyde 3-phosphate. 2-Dehydro-3-deoxy-6-phospho-D-gluconate <=> D-Glyceraldehyde 3-phosphate + Pyruvate (R05605, EC 4.1.2.14). Catalysed by 2-dehydro-3-deoxyphosphogluconate aldolase / (4S)-4-hydroxy-2-oxoglutarate aldolase: DEO27_010175.

Formaldehyde assimilation, ribulose monophosphate pathway (module M00345, complete in this genome)
Step 1: D-Ribulose 5-phosphate + Formaldehyde <=> D-arabino-Hex-3-ulose 6-phosphate (R05338, EC 4.1.2.43). Catalysed by 3-hexulose-6-phosphate synthase: DEO27_000305.
Step 2: D-arabino-Hex-3-ulose 6-phosphate <=> D-Fructose 6-phosphate (R05339, EC 5.3.1.27). Catalysed by 6-phospho-3-hexuloisomerase: hxlB (DEO27_000310).
Step 3: D-Fructose 6-phosphate <=> D-Fructose 1,6-bisphosphate. ATP + D-Fructose 6-phosphate <=> ADP + D-Fructose 1,6-bisphosphate (R00756, EC 2.7.1.11). Catalysed by 6-phosphofructokinase 1: pfkA (DEO27_017615), pfkA (DEO27_027290).
Step 4: D-Fructose 1,6-bisphosphate <=> D-Glyceraldehyde 3-phosphate. D-Fructose 1,6-bisphosphate <=> Glycerone phosphate + D-Glyceraldehyde 3-phosphate (R01068, EC 4.1.2.13). Catalysed by fructose-bisphosphate aldolase, class I: DEO27_006255; fructose-bisphosphate aldolase, class II: fbaA (DEO27_007130).

Assimilatory sulfate reduction, sulfate => H2S (module M00176, complete in this genome)
Step 1: Sulfate <=> Adenylyl sulfate. ATP + Sulfate <=> Diphosphate + Adenylyl sulfate (R00529, EC 2.7.7.4). Catalysed by sulfate adenylyltransferase subunit 1: cysN (DEO27_018730); sulfate adenylyltransferase subunit 2: cysD (DEO27_018725).
Step 2: Adenylyl sulfate <=> 3'-Phosphoadenylyl sulfate. ATP + Adenylyl sulfate <=> ADP + 3'-Phosphoadenylyl sulfate (R00509, EC 2.7.1.25). Catalysed by adenylylsulfate kinase: cysC (DEO27_018060), DEO27_019985.
Step 3: 3'-Phosphoadenylyl sulfate <=> Sulfite. Thioredoxin + 3'-Phosphoadenylyl sulfate <=> Thioredoxin disulfide + Sulfite + Adenosine 3',5'-bisphosphate (R02021, EC 1.8.4.8). Catalysed by phosphoadenosine phosphosulfate reductase: DEO27_010855.
Step 4: Sulfite <=> Hydrogen sulfide. Hydrogen sulfide + 6 Oxidized ferredoxin + 3 H2O <=> Sulfite + 6 Reduced ferredoxin + 6 H+ (R00859, EC 1.8.7.1). Catalysed by sulfite reductase (ferredoxin): DEO27_010840.

Reductive pentose phosphate cycle (Calvin cycle) (module M00165, partly present)
Step 1: CO2 + D-Ribulose 1,5-bisphosphate <=> 3-Phospho-D-glycerate. Reaction R00024. No gene is listed for this step.
Step 2: 3-Phospho-D-glycerate <=> 3-Phospho-D-glyceroyl phosphate. ATP + 3-Phospho-D-glycerate <=> ADP + 3-Phospho-D-glyceroyl phosphate (R01512, EC 2.7.2.3). Catalysed by phosphoglycerate kinase: DEO27_019360.
Step 3: 3-Phospho-D-glyceroyl phosphate <=> D-Glyceraldehyde 3-phosphate. D-Glyceraldehyde 3-phosphate + Orthophosphate + NAD+ <=> 3-Phospho-D-glyceroyl phosphate + NADH + H+ (R01061, EC 1.2.1.12). Catalysed by glyceraldehyde 3-phosphate dehydrogenase (phosphorylating): gap (DEO27_011500), gap (DEO27_017625), gap (DEO27_019375).
Step 4: D-Glyceraldehyde 3-phosphate <=> Glycerone phosphate (R01015, EC 5.3.1.1). Catalysed by triosephosphate isomerase (TIM): DEO27_006780.
Step 5: D-Glyceraldehyde 3-phosphate + Glycerone phosphate <=> D-Fructose 1,6-bisphosphate. Reaction R01068 (DEO27_006255, fbaA), as in step 4 of module M00345.
Step 6: D-Fructose 1,6-bisphosphate <=> D-Fructose 6-phosphate. D-Fructose 1,6-bisphosphate + H2O <=> D-Fructose 6-phosphate + Orthophosphate (R00762, EC 3.1.3.11). Catalysed by fructose-1,6-bisphosphatase I: DEO27_002325, DEO27_012355.
Step 7: D-Fructose 6-phosphate + D-Glyceraldehyde 3-phosphate <=> D-Erythrose 4-phosphate + D-Xylulose 5-phosphate. Reaction R01067 (DEO27_006390, DEO27_006395, DEO27_018545, DEO27_018550, tkt), as in step 8 of module M00004.
Step 8: D-Erythrose 4-phosphate + Glycerone phosphate <=> Sedoheptulose 1,7-bisphosphate. Sedoheptulose 1,7-bisphosphate <=> Glycerone phosphate + D-Erythrose 4-phosphate (R01829, EC 4.1.2.13). Catalysed by fructose-bisphosphate aldolase, class I: DEO27_006255; fructose-bisphosphate aldolase, class II: fbaA.
Step 9: From the product of step 7: D-Erythrose 4-phosphate + D-Fructose 6-phosphate <=> Sedoheptulose 7-phosphate + D-Glyceraldehyde 3-phosphate. Reaction R08575 (tal), as in step 7 of module M00004.
Step 10: From the product of step 8: Sedoheptulose 1,7-bisphosphate <=> Sedoheptulose 7-phosphate. Reaction R01845. No gene is listed for this step.
Step 11: Sedoheptulose 7-phosphate + D-Glyceraldehyde 3-phosphate <=> D-Ribose 5-phosphate + D-Xylulose 5-phosphate. Reaction R01641 (DEO27_006390, DEO27_006395, DEO27_018545, DEO27_018550, tkt), as in step 6 of module M00004.
Step 12: D-Ribose 5-phosphate <=> D-Ribulose 5-phosphate. Reaction R01056 (rpiA, rpiB), as in step 5 of module M00004.
Step 13: From the product of step 11: D-Xylulose 5-phosphate <=> D-Ribulose 5-phosphate. Reaction R01529 (DEO27_012670), as in step 4 of module M00004.
Step 14: D-Ribulose 5-phosphate <=> D-Ribulose 1,5-bisphosphate. Reaction R01523. No gene is listed for this step.

Reductive citrate cycle (Arnon-Buchanan cycle) (module M00173, partly present)
Step 1: Acetyl-CoA <=> Pyruvate. Reaction R01196 or R10866. No gene is listed for this step.
Step 2: Pyruvate <=> Phosphoenolpyruvate. ATP + Pyruvate + H2O <=> AMP + Phosphoenolpyruvate + Orthophosphate (R00199, EC 2.7.9.2). Catalysed by pyruvate, water dikinase: ppsA (DEO27_012360).
Step 3: Phosphoenolpyruvate <=> Oxaloacetate. Orthophosphate + Oxaloacetate <=> H2O + Phosphoenolpyruvate + CO2 (R00345, EC 4.1.1.31). Catalysed by phosphoenolpyruvate carboxylase: DEO27_006620.
Step 4: Oxaloacetate <=> (S)-Malate. Reaction R00342. No gene is listed for this step.
Step 5: (S)-Malate <=> Fumarate. (S)-Malate <=> Fumarate + H2O (R01082, EC 4.2.1.2). Catalysed by fumarate hydratase, class II: fumC (DEO27_025930).
Step 6: Fumarate <=> Succinate. Quinone + Succinate <=> Hydroquinone + Fumarate (R02164, EC 1.3.5.1). Catalysed by succinate dehydrogenase flavoprotein subunit: DEO27_025855; succinate dehydrogenase iron-sulfur subunit: DEO27_025845.
Step 7: Succinate <=> Succinyl-CoA. ATP + Succinate + CoA <=> ADP + Orthophosphate + Succinyl-CoA (R00405, EC 6.2.1.5). Catalysed by succinyl-CoA synthetase alpha subunit: sucD (DEO27_030095); succinyl-CoA synthetase beta subunit: sucC (DEO27_004085).
Step 8: Succinyl-CoA <=> 2-Oxoglutarate. Reaction R01197. No gene is listed for this step.
Step 9: 2-Oxoglutarate <=> Isocitrate. Isocitrate + NADP+ <=> 2-Oxoglutarate + CO2 + NADPH + H+ (R00267, EC 1.1.1.42). Catalysed by isocitrate dehydrogenase: DEO27_001800.
Step 10: Isocitrate <=> cis-Aconitate. Isocitrate <=> cis-Aconitate + H2O (R01900, EC 4.2.1.3). Catalysed by aconitate hydratase: DEO27_020495.
Step 11: cis-Aconitate <=> Citrate. Citrate <=> cis-Aconitate + H2O (R01325, EC 4.2.1.3). Catalysed by aconitate hydratase: DEO27_020495.
Step 12: Citrate <=> (3S)-Citryl-CoA. Reaction R01322. No gene is listed for this step.
Step 13: (3S)-Citryl-CoA <=> Oxaloacetate + Acetyl-CoA. Reaction R00354. No gene is listed for this step.

Assimilatory nitrate reduction, nitrate => ammonia (module M00531, partly present)
Step 1: Nitrate <=> Nitrite. Nitrite + H2O + 2 Oxidized ferredoxin <=> Nitrate + 2 Reduced ferredoxin (R00791, EC 1.7.7.2). Catalysed by ferredoxin-nitrate reductase: DEO27_012155.
Step 2: Nitrite <=> Ammonia. Ammonia + 3 NAD+ + 2 H2O <=> Nitrite + 3 NADH + 3 H+ (R00787, EC 1.7.1.15). Catalysed by nitrite reductase (NADH) large subunit: nirB (DEO27_012175); nitrite reductase (NADH) small subunit: nirD (DEO27_012170).

Sulfur oxidation, tetrathionate intermediate (S4I) pathway, thiosulfate => sulfur + sulfate + thiosulfate (module M00984, partly present)
Step 1: Thiosulfate <=> Tetrathionate. 2 Thiosulfate + Decylubiquinone <=> Tetrathionate + Decylubiquinol (R07177, EC 1.8.5.2). Catalysed by thiosulfate dehydrogenase (quinone) large subunit: DEO27_000655. Alternatively: 2 Thiosulfate + 2 Ferricytochrome c <=> Tetrathionate + 2 Ferrocytochrome c (R00029, EC 1.8.2.2). Catalysed by thiosulfate dehydrogenase: DEO27_012995.
Step 2: Tetrathionate <=> Sulfur + Thiosulfate + Sulfate. Reaction R13400. No gene is listed for this step.

Further reactions
- Acetyl-CoA <=> Malonyl-CoA. ATP + Acetyl-CoA + HCO3- <=> ADP + Orthophosphate + Malonyl-CoA (R00742, EC 6.4.1.2). Catalysed by acetyl-CoA carboxylase, biotin carboxylase subunit: accC (DEO27_026635); acetyl-CoA carboxylase carboxyl transferase subunit alpha: DEO27_019870; acetyl-CoA carboxylase carboxyl transferase subunit beta: DEO27_007125; acetyl-CoA carboxylase biotin carboxyl carrier protein: accB (DEO27_026640).
- Succinate semialdehyde <=> 4-Hydroxybutanoic acid. 4-Hydroxybutanoic acid + NADP+ <=> Succinate semialdehyde + H+ + NADPH (R09281, EC 1.1.1.-). Catalysed by succinate semialdehyde reductase (NADPH): DEO27_030650.
- (S)-3-Hydroxybutanoyl-CoA <=> Acetoacetyl-CoA. (S)-3-Hydroxybutanoyl-CoA + NAD+ <=> Acetoacetyl-CoA + NADH + H+ (R01975, EC 1.1.1.35). Catalysed by 3-hydroxyacyl-CoA dehydrogenase: DEO27_003210.
- Acetoacetyl-CoA <=> Acetyl-CoA. 2 Acetyl-CoA <=> CoA + Acetoacetyl-CoA (R00238, EC 2.3.1.16, 2.3.1.9). Catalysed by acetyl-CoA C-acetyltransferase: DEO27_013690; acetyl-CoA acyltransferase: DEO27_003215.
- Catechol <=> 2-Hydroxymuconate semialdehyde. Catechol + Oxygen <=> 2-Hydroxymuconate semialdehyde (R00816, EC 1.13.11.2). Catalysed by catechol 2,3-dioxygenase: DEO27_018480.
- 2-Hydroxymuconate <=> gamma-Oxalocrotonate (R03966, EC 5.3.2.6). Catalysed by 4-oxalocrotonate tautomerase: DEO27_024565.
- 4-Methylcatechol <=> 2-Hydroxy-5-methyl-cis,cis-muconic semialdehyde. 4-Methylcatechol + Oxygen <=> 2-Hydroxy-5-methyl-cis,cis-muconic semialdehyde (R05295, EC 1.13.11.2). Catalysed by catechol 2,3-dioxygenase: DEO27_018480.
- 2-Hydroxy-5-methyl-cis,cis-muconate <=> 2-Oxo-5-methyl-cis-muconate (R05389, EC 5.3.2.6). Catalysed by 4-oxalocrotonate tautomerase: DEO27_024565.
- Oxaloacetate + Acetyl-CoA <=> Citrate. Citrate + CoA <=> Acetyl-CoA + H2O + Oxaloacetate (R00351, EC 2.3.3.1, 2.3.3.5). Catalysed by citrate synthase: DEO27_005525; 2-methylcitrate synthase: prpC (DEO27_015905).
- Isocitrate <=> Oxalosuccinate. Isocitrate + NADP+ <=> Oxalosuccinate + NADPH + H+ (R01899, EC 1.1.1.42). Catalysed by isocitrate dehydrogenase: DEO27_001800.
- Oxalosuccinate <=> 2-Oxoglutarate. Oxalosuccinate <=> 2-Oxoglutarate + CO2 (R00268, EC 1.1.1.42). Catalysed by isocitrate dehydrogenase: DEO27_001800.
- 2-Oxoglutarate <=> L-Glutamate. L-Glutamate + NADP+ + H2O <=> 2-Oxoglutarate + Ammonia + NADPH + H+ (R00248, EC 1.4.1.13, 1.4.1.3). Catalysed by glutamate dehydrogenase (NAD(P)+): DEO27_014155; glutamate synthase (NADPH) large chain: gltB (DEO27_013805); glutamate synthase (NADPH) small chain: DEO27_013810.
- Glutaryl-CoA <=> Crotonoyl-CoA. Glutaryl-CoA + Electron-transferring flavoprotein <=> Crotonoyl-CoA + Reduced electron-transferring flavoprotein + CO2 (R02488, EC 1.3.8.6). Catalysed by glutaryl-CoA dehydrogenase: DEO27_009620.
- L-2-Aminoadipate 6-semialdehyde <=> L-2-Aminoadipate (R13037). Catalysed by L-aminoadipate-semialdehyde dehydrogenase: DEO27_026670.
- Glycine <=> L-Serine. 5,10-Methylenetetrahydrofolate + Glycine + H2O <=> Tetrahydrofolate + L-Serine (R00945, EC 2.1.2.1). Catalysed by glycine hydroxymethyltransferase: DEO27_020315.
- 2-Phospho-D-glycerate <=> Phosphoenolpyruvate. 2-Phospho-D-glycerate <=> Phosphoenolpyruvate + H2O (R00658, EC 4.2.1.11). Catalysed by enolase 1/2/3: DEO27_030265.
- Phenylacetic acid <=> Phenylacetyl-CoA. ATP + Phenylacetic acid + CoA <=> AMP + Diphosphate + Phenylacetyl-CoA (R02539, EC 6.2.1.30). Catalysed by phenylacetate-CoA ligase: DEO27_024645.
- (3S)-3-Hydroxyadipyl-CoA <=> 3-Oxoadipyl-CoA. (3S)-3-Hydroxyadipyl-CoA + NAD+ <=> 3-Oxoadipyl-CoA + NADH + H+ (R06941, EC 1.1.1.157). Catalysed by 3-hydroxybutyryl-CoA dehydrogenase: DEO27_006515.
- 3-Oxoadipyl-CoA <=> Succinyl-CoA. Succinyl-CoA + Acetyl-CoA <=> CoA + 3-Oxoadipyl-CoA (R00829, EC 2.3.1.16). Catalysed by acetyl-CoA acyltransferase: DEO27_003215.
- Coenzyme M 7-mercaptoheptanoylthreonine-phosphate heterodisulfide <=> Coenzyme B + Coenzyme M. Coenzyme M 7-mercaptoheptanoylthreonine-phosphate heterodisulfide + Dihydromethanophenazine <=> Coenzyme B + Coenzyme M + Methanophenazine (R04540, EC 1.8.98.1). Catalysed by heterodisulfide reductase subunit D: DEO27_031095.
- Acetate <=> Acetyl-CoA. ATP + Acetate + CoA <=> AMP + Diphosphate + Acetyl-CoA (R00235, EC 6.2.1.1). Catalysed by acetyl-CoA synthetase: acs (DEO27_023435).
- 10-Formyltetrahydrofolate <=> 5,10-Methenyltetrahydrofolate. 5,10-Methenyltetrahydrofolate + H2O <=> 10-Formyltetrahydrofolate + H+ (R01655, EC 3.5.4.9). Catalysed by methylenetetrahydrofolate dehydrogenase (NADP+) / methenyltetrahydrofolate cyclohydrolase: DEO27_009540.
- 5,10-Methenyltetrahydrofolate <=> 5,10-Methylenetetrahydrofolate. 5,10-Methylenetetrahydrofolate + NADP+ <=> 5,10-Methenyltetrahydrofolate + NADPH (R01220, EC 1.5.1.5). Catalysed by methylenetetrahydrofolate dehydrogenase (NADP+) / methenyltetrahydrofolate cyclohydrolase: DEO27_009540.
- 5,10-Methylenetetrahydrofolate <=> 5-Methyltetrahydrofolate. 5-Methyltetrahydrofolate + NAD+ <=> 5,10-Methylenetetrahydrofolate + NADH + H+ (R07168, EC 1.5.1.54). Catalysed by methylenetetrahydrofolate reductase (NADH): metF (DEO27_024350).
- Phosphoenolpyruvate <=> (2R)-O-Phospho-3-sulfolactate. (2R)-O-Phospho-3-sulfolactate <=> Sulfite + Phosphoenolpyruvate (R07476, EC 4.4.1.19). Catalysed by phosphosulfolactate synthase: DEO27_026680.
- (2R)-O-Phospho-3-sulfolactate <=> (2R)-3-Sulfolactate. (2R)-O-Phospho-3-sulfolactate + H2O <=> (2R)-3-Sulfolactate + Orthophosphate (R05789, EC 3.1.3.71). Catalysed by 2-phosphosulfolactate phosphatase: DEO27_025895.
- L-Aspartate <=> 4-Phospho-L-aspartate. ATP + L-Aspartate <=> ADP + 4-Phospho-L-aspartate (R00480, EC 2.7.2.4). Catalysed by aspartate kinase: DEO27_007500, DEO27_015030, DEO27_017015; bifunctional aspartokinase / homoserine dehydrogenase 1: thrA (DEO27_025100).
- 4-Phospho-L-aspartate <=> L-Aspartate 4-semialdehyde. L-Aspartate 4-semialdehyde + Orthophosphate + NADP+ <=> 4-Phospho-L-aspartate + NADPH + H+ (R02291, EC 1.2.1.11). Catalysed by aspartate-semialdehyde dehydrogenase: DEO27_001200.
- L-Ribulose 5-phosphate <=> D-Xylulose 5-phosphate (R05850, EC 5.1.3.4). Catalysed by L-ribulose-5-phosphate 4-epimerase: DEO27_030480.
- (S)-Malate <=> Pyruvate + CO2. (S)-Malate + NADP+ <=> Pyruvate + CO2 + NADPH + H+ (R00216, EC 1.1.1.40). Catalysed by malate dehydrogenase (oxaloacetate-decarboxylating)(NADP+): DEO27_020230.
- Thiosulfate <=> Sulfate. Thiosulfate + 5 H2O + 8 Ferricytochrome c <=> 2 Sulfate + 8 Ferrocytochrome c + 10 H+ (R10151). Catalysed by sulfane dehydrogenase subunit SoxC: soxC (DEO27_030730); S-disulfanyl-L-cysteine oxidoreductase SoxD: DEO27_030725.
- 2-Methylcitrate <=> (Z)-But-2-ene-1,2,3-tricarboxylate. 2-Methylcitrate <=> (Z)-But-2-ene-1,2,3-tricarboxylate + H2O (R04424, EC 4.2.1.79). Catalysed by 2-methylcitrate dehydratase: DEO27_015900.
- (S)-Malate <=> Oxaloacetate. (S)-Malate + Quinone <=> Oxaloacetate + Hydroquinone (R00361, EC 1.1.5.4). Catalysed by malate dehydrogenase (quinone): DEO27_010280.
- Acetaldehyde <=> Acetate. Acetaldehyde + NAD+ + H2O <=> Acetate + NADH + H+ (R00710, EC 1.2.1.3). Catalysed by aldehyde dehydrogenase (NAD+): DEO27_017195.
- Acetaldehyde <=> Acetate. Acetaldehyde + NADP+ + H2O <=> Acetate + NADPH + H+ (R00711, EC 1.2.1.-). Catalysed by aldehyde dehydrogenase: DEO27_012760.
- Fumarate + Acetoacetate <=> 4-Fumarylacetoacetate. Acetoacetate + Fumarate <=> 4-Fumarylacetoacetate + H2O (R01364, EC 3.7.1.2). Catalysed by fumarylacetoacetate (FAA) hydrolase: DEO27_001865.
- Pyruvate <=> Phosphoenolpyruvate. ATP + Pyruvate <=> ADP + Phosphoenolpyruvate (R00200, EC 2.7.1.40). Catalysed by pyruvate kinase: pyk (DEO27_026585).
- Phosphonoacetate <=> Acetate. Phosphonoacetate + H2O <=> Acetate + Orthophosphate (R00318, EC 3.11.1.2). Catalysed by phosphonoacetate hydrolase: DEO27_027060.
- Pyruvate <=> Acetyl-CoA. Pyruvate + CoA + NAD+ <=> Acetyl-CoA + CO2 + NADH + H+ (R00209, EC 1.2.1.104). Catalysed by pyruvate dehydrogenase E1 component subunit alpha: pdhA (DEO27_028510); pyruvate dehydrogenase E1 component subunit beta: DEO27_026280; dihydrolipoyl dehydrogenase: lpdA (DEO27_004100), lpdA (DEO27_023130); pyruvate dehydrogenase E2 component (dihydrolipoyllysine-residue acetyltransferase): DEO27_028515.
- (S)-3-Hydroxybutanoyl-CoA <=> Acetoacetyl-CoA. (S)-3-Hydroxybutanoyl-CoA + NADP+ <=> Acetoacetyl-CoA + NADPH + H+ (R01976, EC 1.1.1.157). Catalysed by 3-hydroxybutyryl-CoA dehydrogenase: DEO27_006515.
- L-Glutamate <=> L-Glutamine. 2 L-Glutamate + NADP+ <=> L-Glutamine + 2-Oxoglutarate + NADPH + H+ (R00114, EC 1.4.1.13). Catalysed by glutamate synthase (NADPH) large chain: gltB; glutamate synthase (NADPH) small chain: DEO27_013810.
- L-Glutamate <=> 2-Oxoglutarate. L-Glutamate + NAD+ + H2O <=> 2-Oxoglutarate + Ammonia + NADH + H+ (R00243, EC 1.4.1.3). Catalysed by glutamate dehydrogenase (NAD(P)+): DEO27_014155.
- 2-Oxoglutarate <=> Succinyl-CoA. 2-Oxoglutarate + CoA + NAD+ <=> Succinyl-CoA + CO2 + NADH + H+ (R08549, EC 1.2.1.105). Catalysed by 2-oxoglutarate dehydrogenase E1 component: DEO27_029610; dihydrolipoyl dehydrogenase: lpdA; 2-oxoglutarate dehydrogenase E2 component (dihydrolipoamide succinyltransferase): DEO27_012590, odhB (DEO27_029605).
- L-Glutamate <=> L-Glutamyl-tRNA(Glu). tRNA(Glu) + L-Glutamate + ATP <=> L-Glutamyl-tRNA(Glu) + Diphosphate + AMP (R05578, EC 6.1.1.17). Catalysed by glutamyl-tRNA synthetase: DEO27_023910, DEO27_025890.
- L-Glutamyl-tRNA(Glu) <=> (S)-4-Amino-5-oxopentanoate. L-Glutamyl-tRNA(Glu) + NADPH + H+ <=> (S)-4-Amino-5-oxopentanoate + tRNA(Glu) + NADP+ (R04109, EC 1.2.1.70). Catalysed by glutamyl-tRNA reductase: hemA (DEO27_011660), hemA (DEO27_019545).
- (S)-4-Amino-5-oxopentanoate <=> 5-Aminolevulinate. 5-Aminolevulinate <=> (S)-4-Amino-5-oxopentanoate (R02272, EC 5.4.3.8). Catalysed by glutamate-1-semialdehyde 2,1-aminomutase: DEO27_006385, hemL (DEO27_019585).
